One subsystem of Lactobacillus iners DSM 13335 (Tjmoutinho/Lactobacillus), a genome-scale metabolic model of Lactobacillus iners DSM 13335: 10 reactions and 11 genes.
The model file names no subsystems; reactions are grouped by the subsystem or pathway that their identifiers have in BiGG, VMH, KEGG or MetaCyc, so a group may be only a fragment of its pathway.

1. UDPglucose 4-epimerase, EC 5.1.3.2
   UDP-glucose ⇌ UDP-galactose  (cytosol)
   Genes: 525328_._13_._peg_._1146

2. sucrose glucohydrolase, EC 3.2.1.10, 3.2.1.20, 3.2.1.48
   H2O + Sucrose → D-Glucose + D-Fructose  (cytosol)
   Genes: 525328_._13_._peg_._832

3. Lactose 6-phosphate 6-phosphogalactohydrolase, EC 3.2.1.85
   H2O + Lactose-6-phosphate → beta-D-Glucose + 6-Phospho-D-galactose  (cytosol)
   Genes: 525328_._13_._peg_._1159

4. D-Galactose 6-phosphate ketol-isomerase, EC 5.3.1.26
   6-Phospho-D-galactose ⇌ D-Tagatose 6-phosphate  (cytosol)
   Genes: 525328_._13_._peg_._1162 or 525328_._13_._peg_._1163

5. UTP:D-Tagatose 6-phosphate 1-phosphotransferase, EC 2.7.1.11
   UTP + D-Tagatose 6-phosphate ⇌ UDP + H+ + D-Tagatose 1,6-biphosphate  (cytosol)
   Genes: 525328_._13_._peg_._1050 or 525328_._13_._peg_._1051

6. CTP:D-Tagatose 6-phosphate 1-phosphotransferase, EC 2.7.1.11
   CTP + D-Tagatose 6-phosphate ⇌ H+ + CDP + D-Tagatose 1,6-biphosphate  (cytosol)
   Genes: 525328_._13_._peg_._1050 or 525328_._13_._peg_._1051

7. ATP:D-tagatose-6-phosphate 1-phosphotransferase, EC 2.7.1.11, 2.7.1.144, 2.7.1.56
   ATP + D-Tagatose 6-phosphate ⇌ ADP + H+ + D-Tagatose 1,6-biphosphate  (cytosol)
   Genes: 525328_._13_._peg_._128 or 525328_._13_._peg_._268 or (525328_._13_._peg_._1050 or 525328_._13_._peg_._1051)

8. ITP:D-Tagatose 6-phosphate 1-phosphotransferase, EC 2.7.1.11
   ITP + D-Tagatose 6-phosphate ⇌ H+ + IDP + D-Tagatose 1,6-biphosphate  (cytosol)
   Genes: 525328_._13_._peg_._1050 or 525328_._13_._peg_._1051

9. D-tagatose 1,6-bisphosphate D-glyceraldehyde-3-phosphate-lyase (glycerone-phosphate-forming), EC 4.1.2.40
   D-Tagatose 1,6-biphosphate ⇌ Glycerone-phosphate + Glyceraldehyde3-phosphate  (cytosol)
   Genes: 525328_._13_._peg_._1160

10. 2-dehydro-3-deoxy-D-galactonate-6-phosphate D-glyceraldehyde-3-phosphate-lyase (pyruvate-forming), EC 4.1.2.21, 4.1.2.55
   2-Dehydro-3-deoxy-D-galactonate 6-phosphate ⇌ Pyruvate + Glyceraldehyde3-phosphate  (cytosol)
   Genes: 525328_._13_._peg_._965

Genes: 525328_._13_._peg_._1050, 525328_._13_._peg_._1051, 525328_._13_._peg_._128, 525328_._13_._peg_._268, 525328_._13_._peg_._1146, 525328_._13_._peg_._1160, 525328_._13_._peg_._832, 525328_._13_._peg_._1162, 525328_._13_._peg_._1163, 525328_._13_._peg_._1159, 525328_._13_._peg_._965

Subsystem: Galactose metabolism